ViNE_precursor (diCenzo-GC/ViNE_Reconstruction): Reactions with no subsystem (part 10 of 50)
Organism: an organism or community that the file does not name
8748 reactions and 7012 genes.

- NoduleIId_PROTON + NoduleIId_NADH + NoduleIId_Oxidized-flavodoxins → NoduleIId_NAD + NoduleIId_Reduced-flavodoxins in the M. NADH dehydrogenase, encoded by NoduleIId_MtrunA17Chr4g0054141 or NoduleIId_MtrunA17Chr8g0353531 or NoduleIId_MtrunA17Chr3g0105191 or NoduleIId_MtrunA17Chr8g0351501 or NoduleIId_MtrunA17Chr3g0145301 or NoduleIId_MtrunA17Chr6g0470231 or NoduleIId_MtrunA17Chr8g0339811 or NoduleIId_MtrunA17Chr4g0025661 or NoduleIId_MtrunA17Chr8g0337221.
- NoduleIId_WATER + NoduleIId_NAD + NoduleIId_GLY ⇌ 2 NoduleIId_PROTON + NoduleIId_NADH + NoduleIId_GLYOX + NoduleIId_AMMONIA in the M. glycine dehydrogenase, encoded by NoduleIId_MtrunA17Chr1g0151501.
- 0.25 NoduleIId_ATP [C] + NoduleIId_AMMONIA [M] → 0.25 NoduleIId_PROTON [C] + 0.25 NoduleIId_Pi [C] + 0.25 NoduleIId_ADP [C] + NoduleIId_AMMONIA [C]. TMC NH3_2, no gene assigned.
- 0.25 NoduleIId_ATP [C] + NoduleIId_AMMONIA [C] → 0.25 NoduleIId_PROTON [C] + 0.25 NoduleIId_Pi [C] + 0.25 NoduleIId_ADP [C] + NoduleIId_AMMONIA [H]. THC NH3_1, no gene assigned.
- NoduleIId_WATER + NoduleIId_NAD + NoduleIId_GLY ⇌ 2 NoduleIId_PROTON + NoduleIId_GLYOX + NoduleIId_NADH + NoduleIId_AMMONIA in the H. glycine dehydrogenase, encoded by NoduleIId_MtrunA17Chr1g0151501.
- 2 NoduleIId_PROTON + NoduleIId_AMMONIA + NoduleIId_2-OXOBUTANOATE + NoduleIId_SUC ⇌ NoduleIId_WATER + NoduleIId_O-SUCCINYL-L-HOMOSERINE in the H. METBALT-RXN, encoded by NoduleIId_MtrunA17Chr7g0217761 or NoduleIId_MtrunA17Chr6g0453481.
- NoduleIId_CYS + NoduleIId_O-SUCCINYL-L-HOMOSERINE ⇌ NoduleIId_PROTON + NoduleIId_L-CYSTATHIONINE + NoduleIId_SUC in the H. cystathionine γ-synthase, encoded by NoduleIId_MtrunA17Chr7g0217761 or NoduleIId_MtrunA17Chr1g0181151 or NoduleIId_MtrunA17Chr6g0453481 or NoduleIId_MtrunA17Chr1g0189071.
- 2 NoduleIId_PROTON [C] + NoduleIId_FE+2 [H] ⇌ 2 NoduleIId_PROTON [H] + NoduleIId_FE+2 [C]. THC Fe2+, no gene assigned.
- NoduleIId_PROTON + NoduleIId_NADP + 2 NoduleIId_FE+2 ⇌ NoduleIId_NADPH + 2 NoduleIId_FE+3 in the C. ferric-chelate reductase (NADPH), encoded by NoduleIId_Medtr7g037970.1.
- 0.25 NoduleIId_ATP [C] + NoduleIId_FE+3 [C] → 0.25 NoduleIId_PROTON [C] + 0.25 NoduleIId_Pi [C] + 0.25 NoduleIId_ADP [C] + BacteroidIId_cpd10516 [extracellular space]. EXCT for MNXM196, no gene assigned.
- BacteroidIId_cpd00001 [cytosol] + BacteroidIId_cpd00002 [cytosol] + BacteroidIId_cpd10516 [extracellular space] → BacteroidIId_cpd00067 [cytosol] + BacteroidIId_cpd00009 [cytosol] + BacteroidIId_cpd00008 [cytosol] + BacteroidIId_cpd10516 [cytosol]. Fe3 (iron) ABC transport, encoded by (BacteroidIId_smc00784 and BacteroidIId_smc00775 and BacteroidIId_BacteroidIId_Unknown_21) or (BacteroidIId_smb20363 and BacteroidIId_smb20364 and BacteroidIId_smb20365).
- BacteroidIId_cpd00001 [cytosol] + BacteroidIId_cpd00002 [cytosol] + BacteroidIId_cpd10516 [extracellular space] + 2 BacteroidIId_cpd00137 [extracellular space] → BacteroidIId_cpd00067 [cytosol] + BacteroidIId_cpd00009 [cytosol] + BacteroidIId_cpd00008 [cytosol] + 2 BacteroidIId_cpd00137 [cytosol] + BacteroidIId_cpd10516 [cytosol]. iron III dicitrate transport via ABC system, encoded by BacteroidIId_smb21430.
- BacteroidIId_cpd00137 + 2 BacteroidIId_cpdRHBC2 ⇌ 2 BacteroidIId_cpd00001 + BacteroidIId_cpdRHBC3 in the cytosol. Rhizobactin 1021 core synthase, encoded by BacteroidIId_sma2404 and BacteroidIId_sma2410.
- BacteroidIId_cpd00001 [cytosol] + BacteroidIId_cpd00002 [cytosol] + BacteroidIId_cpd00009 [extracellular space] → BacteroidIId_cpd00067 [cytosol] + 2 BacteroidIId_cpd00009 [cytosol] + BacteroidIId_cpd00008 [cytosol]. PO4 (phosphate) ABC transport, encoded by (BacteroidIId_smc02146 and (BacteroidIId_smc02145 and BacteroidIId_smc02144) and BacteroidIId_smc02143 and BacteroidIId_smc02142 and (BacteroidIId_smc02141)) or (BacteroidIId_smb21177 and BacteroidIId_smb21176 and BacteroidIId_smb21175 and BacteroidIId_smb21174).
- BacteroidIId_cpd00001 [cytosol] + BacteroidIId_cpd00002 [cytosol] + BacteroidIId_cpd00030 [extracellular space] → BacteroidIId_cpd00067 [cytosol] + BacteroidIId_cpd00009 [cytosol] + BacteroidIId_cpd00008 [cytosol] + BacteroidIId_cpd00030 [cytosol]. Mn (manganese) ABC transport, encoded by BacteroidIId_smc02508 and BacteroidIId_smc02507 and BacteroidIId_smc02509 and BacteroidIId_smc02506.
- BacteroidIId_cpd00067 [compartment p] + BacteroidIId_cpd00030 [cytosol] → BacteroidIId_cpd00067 [cytosol] + BacteroidIId_cpd00030 [extracellular space]. manganese (Mn+2) transport out via proton antiport (periplasm), encoded by BacteroidIId_smc02724.
- BacteroidIId_cpd00067 [compartment p] + BacteroidIId_cpd00030 [extracellular space] → BacteroidIId_cpd00067 [cytosol] + BacteroidIId_cpd00030 [cytosol]. manganese transport in via proton symport, encoded by BacteroidIId_sma1115.
- 0.25 NoduleIId_ATP [C] + BacteroidIId_cpd00030 [extracellular space] → 0.25 NoduleIId_PROTON [C] + 0.25 NoduleIId_Pi [C] + 0.25 NoduleIId_ADP [C] + NoduleIId_MN+2 [C]. EXCT rev MNXM2255, no gene assigned.
- 0.25 NoduleIId_ATP [C] + NoduleIId_MN+2 [C] → 0.25 NoduleIId_PROTON [C] + 0.25 NoduleIId_Pi [C] + 0.25 NoduleIId_ADP [C] + BacteroidIId_cpd00030 [extracellular space]. EXCT for MNXM2255, no gene assigned.
- NoduleIId_PROTON [C] + NoduleIId_MAL [C] + NoduleIId_GLT [H] ⇌ NoduleIId_PROTON [H] + NoduleIId_MAL [H] + NoduleIId_GLT [C]. THC GLT MAL, no gene assigned.
- NoduleIId_PROTON [compartment X] + NoduleIId_GLT [compartment X] ⇌ NoduleIId_PROTON [C] + NoduleIId_GLT [C]. TXC GLT, no gene assigned.
- 1943.62 NoduleIId_WATER [C] + 37.2491 NoduleIId_Charged-ARG-tRNAs [C] + 82.1422 NoduleIId_Charged-ASN-tRNAs [C] + 33.193 NoduleIId_Charged-CYS-tRNAs [C] + 72.0305 NoduleIId_Charged-GLN-tRNAs [C] + 72.0423 NoduleIId_Charged-GLT-tRNAs [C] + 182.367 NoduleIId_Charged-GLY-tRNAs [C] + 36.0024 NoduleIId_Charged-HIS-tRNAs [C] + 5.837 NoduleIId_Charged-ILE-tRNAs [C] + 146.006 NoduleIId_Charged-ALA-tRNAs [C] + 82.1564 NoduleIId_Charged-ASP-tRNAs [C] + 58.0565 NoduleIId_Charged-LEU-tRNAs [C] + 80.3878 NoduleIId_Charged-LYS-tRNAs [C] + 26.9522 NoduleIId_Charged-MET-tRNAs [C] + 63.3173 NoduleIId_Charged-PHE-tRNAs [C] + 43.8032 NoduleIId_Charged-PRO-tRNAs [C] + 76.7522 NoduleIId_Charged-SER-tRNAs [C] + 82.3522 NoduleIId_Charged-THR-tRNAs [C] + 54.0601 NoduleIId_Charged-TRP-tRNAs [C] + 64.1407 NoduleIId_Charged-TYR-tRNAs [C] + 49.482 NoduleIId_Charged-VAL-tRNAs [C] + 3.6869 NoduleIId_ATP [C] + 26.0861 NoduleIId_OLEATE-CPD [C] + 1099.11 NoduleIId_WATER [G] + 22.4685 NoduleIId_MAL [C] + 3.6869 NoduleIId_CTP [C] + 117.336 NoduleIId_GLT [C] + 3.6869 NoduleIId_GTP [C] + 4.4756 NoduleIId_L-ASPARTATE [C] + 91.091 NoduleIId_LINOLEIC_ACID [C] + 62.4007 NoduleIId_LINOLENIC_ACID [C] + 31.1177 NoduleIId_PALMITATE [C] + 14.9201 NoduleIId_STEARIC_ACID [C] + 3.6869 NoduleIId_UTP [C] + 12.6532 NoduleIId_CIT [C] + 14.24 NoduleIId_SUC [C] + 28.7805 NoduleIId_MYO-INOSITOL [C] + 61.5286 NoduleIId_GLC [C] + 109.783 NoduleIId_SUCROSE [C] + 17.609 NoduleIId_GLY [C] + 158.119 NoduleIId_UDP-L-ARABINOSE [C] + 12.7038 NoduleIId_SER [C] + 72.5143 NoduleIId_ASN [C] + 3.6657 NoduleIId_ILE [C] + 12.65 NoduleIId_VAL [C] + 9.1914 NoduleIId_DATP [C] + 5.6334 NoduleIId_DCTP [C] + 5.6334 NoduleIId_DGTP [C] + 9.1914 NoduleIId_TTP [C] + 76.1983 NoduleIId_BETA-D-FRUCTOSE [C] + 10.5318 NoduleIId_PHE [C] + 3.9522 NoduleIId_PRO [C] + 33.8528 NoduleIId_COUMARYL-ALCOHOL [C] + 46.4762 NoduleIId_SINAPYL-ALCOHOL [C] + 358.382 NoduleIId_CONIFERYL-ALCOHOL [C] + 27.7522 NoduleIId_CPD-8046 [C] + 22.7167 NoduleIId_UDP-L-RHAMNOSE [C] + 77.7427 NoduleIId_GDP-L-GALACTOSE [C] + 7.8481 NoduleIId_5-OXOPROLINE [C] + 6.2717 NoduleIId_THR [C] + 292.317 NoduleIId_UDP-D-GALACTURONATE [C] + 30.2059 NoduleIId_GUANOSINE_DIPHOSPHATE_FUCOSE [G] + 250.52 NoduleIId_GDP-MANNOSE [G] + 1509.3 NoduleIId_CELLULOSE [G] + 818.384 NoduleIId_UDP-D-XYLOSE [G] + 2.4177 NoduleIId_CHLOROPHYLL-B [H] + 4.3721 NoduleIId_CHLOROPHYLL-A [H] + 0.76288 NoduleIId_CPD1F-114 [H] → 1059.3 NoduleIId_PROTON [C] + 37.2491 NoduleIId_ARG-tRNAs [C] + 82.1422 NoduleIId_ASN-tRNAs [C] + 33.193 NoduleIId_CYS-tRNAs [C] + 72.0305 NoduleIId_GLN-tRNAs [C] + 72.0423 NoduleIId_GLT-tRNAs [C] + 182.367 NoduleIId_GLY-tRNAs [C] + 36.0024 NoduleIId_HIS-tRNAs [C] + 5.837 NoduleIId_ILE-tRNAs [C] + 146.006 NoduleIId_ALA-tRNAs [C] + 82.1564 NoduleIId_ASP-tRNAs [C] + 58.0565 NoduleIId_LEU-tRNAs [C] + 80.3878 NoduleIId_LYS-tRNAs [C] + 26.9522 NoduleIId_MET-tRNAs [C] + 63.3173 NoduleIId_PHE-tRNAs [C] + 43.8032 NoduleIId_PRO-tRNAs [C] + 76.7522 NoduleIId_SER-tRNAs [C] + 82.3522 NoduleIId_THR-tRNAs [C] + 54.0601 NoduleIId_TRP-tRNAs [C] + 64.1407 NoduleIId_TYR-tRNAs [C] + 49.482 NoduleIId_VAL-tRNAs [C] + 44.3967 NoduleIId_PPI [C] + 473.153 NoduleIId_UDP [C] + 77.7427 NoduleIId_GDP [C] + 1099.11 NoduleIId_PROTON [G] + 280.726 NoduleIId_GDP [G] + 818.384 NoduleIId_UDP [G]. BiomassWithOutStarch, no gene assigned.
- NoduleIId_WATER + NoduleIId_PPI → NoduleIId_PROTON + 2 NoduleIId_Pi in the C. inorganic diphosphatase, encoded by NoduleIId_MtrunA17Chr2g0280151 or NoduleIId_MtrunA17Chr1g0182331 or NoduleIId_MtrunA17Chr5g0404551 or NoduleIId_MtrunA17Chr4g0064741 or NoduleIId_MtrunA17Chr7g0276441.
- NoduleIId_PROTON [H] + NoduleIId_GLYCERATE [H] ⇌ NoduleIId_PROTON [C] + NoduleIId_GLYCERATE [C]. THC GLYCERATE, no gene assigned.
- NoduleIId_PROTON [compartment X] + NoduleIId_GLYCERATE [compartment X] ⇌ NoduleIId_PROTON [C] + NoduleIId_GLYCERATE [C]. TXC GLYCERATE, no gene assigned.
- NoduleIId_ATP + NoduleIId_GLYCERATE → NoduleIId_PROTON + NoduleIId_ADP + NoduleIId_2-PG in the C. glycerate 2-kinase, encoded by NoduleIId_MtrunA17Chr2g0327141 or NoduleIId_MtrunA17Chr1g0177201 or NoduleIId_MtrunA17Chr4g0018911.
- 4 NoduleIId_PROTON [H] + NoduleIId_GTP [H] ⇌ 4 NoduleIId_PROTON [C] + NoduleIId_GTP [C]. THC GTP, no gene assigned.
- NoduleIId_WATER + NoduleIId_GTP → NoduleIId_PROTON + NoduleIId_Pi + NoduleIId_GDP in the C. heterotrimeric G-protein GTPase, encoded by NoduleIId_MtrunA17Chr6g0452711 or NoduleIId_MtrunA17Chr7g0265641 or NoduleIId_MtrunA17Chr1g0202821 or NoduleIId_MtrunA17Chr8g0340021.
- NoduleIId_PROTON [H] + NoduleIId_L-ASPARTATE [H] ⇌ NoduleIId_PROTON [C] + NoduleIId_L-ASPARTATE [C]. THC L-ASPARTATE, no gene assigned.
- NoduleIId_PROTON [M] + NoduleIId_L-ASPARTATE [M] ⇌ NoduleIId_PROTON [C] + NoduleIId_L-ASPARTATE [C]. TMC L-ASPARTATE, no gene assigned.
- NoduleIId_PROTON [compartment X] + NoduleIId_L-ASPARTATE [compartment X] ⇌ NoduleIId_PROTON [C] + NoduleIId_L-ASPARTATE [C]. TXC L-ASPARTATE, no gene assigned.
- 0.25 NoduleIId_ATP [C] + NoduleIId_L-ASPARTATE [C] → 0.25 NoduleIId_PROTON [C] + 0.25 NoduleIId_Pi [C] + 0.25 NoduleIId_ADP [C] + BacteroidIId_cpd00041 [extracellular space]. EXCT for MNXM42, no gene assigned.
- 2 BacteroidIId_cpd00067 [compartment p] + BacteroidIId_cpd00041 [extracellular space] → 2 BacteroidIId_cpd00067 [cytosol] + BacteroidIId_cpd00041 [cytosol]. L-aspartate transport via proton symport, encoded by BacteroidIId_smb20611.
- BacteroidIId_cpd00002 + BacteroidIId_cpd00041 + BacteroidIId_cpd11909 → BacteroidIId_cpd00012 + BacteroidIId_cpd00018 + BacteroidIId_cpd12226 in the cytosol. L-Aspartyl-tRNA(Asp) synthetase, encoded by BacteroidIId_smc01756.
- BacteroidIId_cpd00002 + BacteroidIId_cpd00041 + BacteroidIId_cpd11908 → BacteroidIId_cpd00012 + BacteroidIId_cpd00018 + BacteroidIId_cpd12829 in the cytosol. L-Aspartyl-tRNA(Asn) synthetase, encoded by BacteroidIId_smc01756.
- BacteroidIId_cpd00002 + BacteroidIId_cpd00041 + BacteroidIId_cpd02893 → 2 BacteroidIId_cpd00067 + BacteroidIId_cpd00009 + BacteroidIId_cpd00008 + BacteroidIId_cpd02921 in the cytosol. Phosphoribosylaminoimidazolesuccinocarboxamide synthase, encoded by BacteroidIId_smc00495.
- BacteroidIId_cpd02921 ⇌ BacteroidIId_cpd00106 + BacteroidIId_cpd02851 in the cytosol. 1-(5'-Phosphoribosyl)-5-amino-4-(N-succinocarboxamide)-imidazole AMP-lyase, encoded by BacteroidIId_smc00508.
- BacteroidIId_cpd00041 + BacteroidIId_cpd00038 + BacteroidIId_cpd00114 → 2 BacteroidIId_cpd00067 + BacteroidIId_cpd00009 + BacteroidIId_cpd00031 + BacteroidIId_cpd02375 in the cytosol. Adenylosuccinate synthetase, encoded by BacteroidIId_smc00643.
- BacteroidIId_cpd00146 + BacteroidIId_cpd00041 → BacteroidIId_cpd00067 + BacteroidIId_cpd00009 + BacteroidIId_cpd00343 in the cytosol. Aspartate carbamoyltransferase, encoded by BacteroidIId_smc01360 and BacteroidIId_smc01361.
- BacteroidIId_cpd00041 + BacteroidIId_cpd00007 → BacteroidIId_cpd00025 + BacteroidIId_cpd03470 in the cytosol. L-aspartate oxidase, encoded by BacteroidIId_smc02599.
- 2 BacteroidIId_cpd00025 → 2 BacteroidIId_cpd00001 + BacteroidIId_cpd00007 in the cytosol. Catalase, encoded by BacteroidIId_smb20007 or BacteroidIId_sma2379 or BacteroidIId_smc00819.
- BacteroidIId_cpd00001 [cytosol] + BacteroidIId_cpd00002 [cytosol] + BacteroidIId_cpd10515 [extracellular space] → BacteroidIId_cpd00067 [cytosol] + BacteroidIId_cpd00009 [cytosol] + BacteroidIId_cpd00008 [cytosol] + BacteroidIId_cpd10515 [cytosol]. Fe2 (iron) ABC transport, encoded by (BacteroidIId_smc01611 and BacteroidIId_smc01657) and BacteroidIId_smc01659 and (BacteroidIId_smc01511 and BacteroidIId_smc01510) and BacteroidIId_smc01658.
- 4 BacteroidIId_cpd10515 + 4 BacteroidIId_cpd00074 → BacteroidIId_cpdFe4S4 in the cytosol. Iron sulfur cluster assembly, encoded by BacteroidIId_smc01006.
- BacteroidIId_cpd00001 [cytosol] + BacteroidIId_cpd00002 [cytosol] + BacteroidIId_cpd00034 [extracellular space] → BacteroidIId_cpd00067 [cytosol] + BacteroidIId_cpd00009 [cytosol] + BacteroidIId_cpd00008 [cytosol] + BacteroidIId_cpd00034 [cytosol]. Zn2 (zinc) ABC transport, encoded by BacteroidIId_smc04244 and BacteroidIId_smc04245 and BacteroidIId_smc04243.
- BacteroidIId_cpd00067 [compartment p] + BacteroidIId_cpd00034 [cytosol] + BacteroidIId_cpd00205 [extracellular space] → BacteroidIId_cpd00067 [cytosol] + BacteroidIId_cpd00034 [extracellular space] + BacteroidIId_cpd00205 [cytosol]. ZN2t4, encoded by BacteroidIId_smc04167.
- 0.25 NoduleIId_ATP [C] + BacteroidIId_cpd00034 [extracellular space] → 0.25 NoduleIId_PROTON [C] + 0.25 NoduleIId_Pi [C] + 0.25 NoduleIId_ADP [C] + NoduleIId_ZN+2 [C]. EXCT rev MNXM149, no gene assigned.
- NoduleIId_PROTON [H] + NoduleIId_L-GAMMA-GLUTAMYLCYSTEINE [H] ⇌ NoduleIId_PROTON [C] + NoduleIId_L-GAMMA-GLUTAMYLCYSTEINE [C]. THC L-GAMMA-GLUTAMYLCYSTEINE, no gene assigned.
- NoduleIId_PROTON [H] + NoduleIId_LINOLEIC_ACID [H] ⇌ NoduleIId_PROTON [C] + NoduleIId_LINOLEIC_ACID [C]. THC LINOLEIC ACID, no gene assigned.
- 1306.31 NoduleIId_WATER [C] + 12.2873 NoduleIId_Charged-ARG-tRNAs [C] + 41.8196 NoduleIId_Charged-ASN-tRNAs [C] + 13.346 NoduleIId_Charged-CYS-tRNAs [C] + 33.7071 NoduleIId_Charged-GLN-tRNAs [C] + 33.7126 NoduleIId_Charged-GLT-tRNAs [C] + 94.5239 NoduleIId_Charged-GLY-tRNAs [C] + 12.6363 NoduleIId_Charged-HIS-tRNAs [C] + 2.897 NoduleIId_Charged-ILE-tRNAs [C] + 64.0845 NoduleIId_Charged-ALA-tRNAs [C] + 41.8269 NoduleIId_Charged-ASP-tRNAs [C] + 29.2261 NoduleIId_Charged-LEU-tRNAs [C] + 36.0533 NoduleIId_Charged-LYS-tRNAs [C] + 10.8367 NoduleIId_Charged-MET-tRNAs [C] + 28.5224 NoduleIId_Charged-PHE-tRNAs [C] + 16.111 NoduleIId_Charged-PRO-tRNAs [C] + 41.4576 NoduleIId_Charged-SER-tRNAs [C] + 30.203 NoduleIId_Charged-THR-tRNAs [C] + 23.7224 NoduleIId_Charged-TRP-tRNAs [C] + 27.4733 NoduleIId_Charged-TYR-tRNAs [C] + 19.836 NoduleIId_Charged-VAL-tRNAs [C] + 2.0616 NoduleIId_ATP [C] + 10.6708 NoduleIId_OLEATE-CPD [C] + 1179.22 NoduleIId_WATER [G] + 51.3531 NoduleIId_MAL [C] + 2.0616 NoduleIId_CTP [C] + 144.656 NoduleIId_GLT [C] + 2.0616 NoduleIId_GTP [C] + 6.1855 NoduleIId_L-ASPARTATE [C] + 37.2618 NoduleIId_LINOLEIC_ACID [C] + 25.5258 NoduleIId_LINOLENIC_ACID [C] + 18.4652 NoduleIId_PALMITATE [C] + 15.5415 NoduleIId_STEARIC_ACID [C] + 2.0616 NoduleIId_UTP [C] + 19.6288 NoduleIId_CIT [C] + 31.4883 NoduleIId_SUC [C] + 34.4497 NoduleIId_MYO-INOSITOL [C] + 236.294 NoduleIId_GLC [C] + 202.218 NoduleIId_SUCROSE [C] + 32.1207 NoduleIId_GLY [C] + 226.464 NoduleIId_UDP-L-ARABINOSE [C] + 33.9462 NoduleIId_ASN [C] + 4.4021 NoduleIId_ILE [C] + 15.2856 NoduleIId_VAL [C] + 11.1327 NoduleIId_DATP [C] + 6.8233 NoduleIId_DCTP [C] + 6.8233 NoduleIId_DGTP [C] + 11.1327 NoduleIId_TTP [C] + 156.207 NoduleIId_BETA-D-FRUCTOSE [C] + 1.745 NoduleIId_PHE [C] + 4.1433 NoduleIId_PRO [C] + 36.3202 NoduleIId_COUMARYL-ALCOHOL [C] + 49.8636 NoduleIId_SINAPYL-ALCOHOL [C] + 384.503 NoduleIId_CONIFERYL-ALCOHOL [C] + 9.1321 NoduleIId_CPD-8046 [C] + 24.3725 NoduleIId_UDP-L-RHAMNOSE [C] + 83.4091 NoduleIId_GDP-L-GALACTOSE [C] + 4.9997 NoduleIId_5-OXOPROLINE [C] + 8.7393 NoduleIId_THR [C] + 313.623 NoduleIId_UDP-D-GALACTURONATE [C] + 32.4075 NoduleIId_GUANOSINE_DIPHOSPHATE_FUCOSE [G] + 268.78 NoduleIId_GDP-MANNOSE [G] + 1619.31 NoduleIId_CELLULOSE [G] + 878.034 NoduleIId_UDP-D-XYLOSE [G] → 389.296 NoduleIId_PROTON [C] + 12.2873 NoduleIId_ARG-tRNAs [C] + 41.8196 NoduleIId_ASN-tRNAs [C] + 13.346 NoduleIId_CYS-tRNAs [C] + 33.7071 NoduleIId_GLN-tRNAs [C] + 33.7126 NoduleIId_GLT-tRNAs [C] + 94.5239 NoduleIId_GLY-tRNAs [C] + 12.6363 NoduleIId_HIS-tRNAs [C] + 2.897 NoduleIId_ILE-tRNAs [C] + 64.0845 NoduleIId_ALA-tRNAs [C] + 41.8269 NoduleIId_ASP-tRNAs [C] + 29.2261 NoduleIId_LEU-tRNAs [C] + 36.0533 NoduleIId_LYS-tRNAs [C] + 10.8367 NoduleIId_MET-tRNAs [C] + 28.5224 NoduleIId_PHE-tRNAs [C] + 16.111 NoduleIId_PRO-tRNAs [C] + 41.4576 NoduleIId_SER-tRNAs [C] + 30.203 NoduleIId_THR-tRNAs [C] + 23.7224 NoduleIId_TRP-tRNAs [C] + 27.4733 NoduleIId_TYR-tRNAs [C] + 19.836 NoduleIId_VAL-tRNAs [C] + 44.1585 NoduleIId_PPI [C] + 564.459 NoduleIId_UDP [C] + 83.4091 NoduleIId_GDP [C] + 1179.22 NoduleIId_PROTON [G] + 301.188 NoduleIId_GDP [G] + 878.034 NoduleIId_UDP [G] + 1.0852 NoduleIId_BiomassRoot [cytosol]. BiomassRoot, no gene assigned.
- 0.25 NoduleIId_ATP [C] + NoduleIId_PPI [C] → 0.25 NoduleIId_PROTON [C] + 0.25 NoduleIId_Pi [C] + 0.25 NoduleIId_ADP [C] + BacteroidIId_cpd00012 [extracellular space]. EXCT for MNXM11, no gene assigned.
- NoduleIId_PROTON [H] + NoduleIId_LINOLENIC_ACID [H] ⇌ NoduleIId_PROTON [C] + NoduleIId_LINOLENIC_ACID [C]. THC LINOLENIC ACID, no gene assigned.
- 0.25 NoduleIId_ATP + NoduleIId_LINOLENIC_ACID → 0.25 NoduleIId_PROTON + 0.25 NoduleIId_Pi + 0.25 NoduleIId_ADP in the C. NoduleIId_TCE_LINOLENIC_ACID, no gene assigned.
- NoduleIId_PROTON [C] + NoduleIId_LYS [H] ⇌ NoduleIId_PROTON [H] + NoduleIId_LYS [C]. THC LYS, no gene assigned.
- NoduleIId_PROTON [C] + NoduleIId_L-CITRULLINE [C] + NoduleIId_LYS [M] ⇌ NoduleIId_LYS [C] + NoduleIId_PROTON [M] + NoduleIId_L-CITRULLINE [M]. TMC LYS CITRULLINE, no gene assigned.
- NoduleIId_L-CITRULLINE [C] + NoduleIId_HIS [M] ⇌ NoduleIId_L-CITRULLINE [M] + NoduleIId_HIS [C]. TMC HIS CITRULLINE, no gene assigned.
- NoduleIId_PROTON [M] + NoduleIId_HIS [M] + NoduleIId_L-ORNITHINE [C] ⇌ NoduleIId_PROTON [C] + NoduleIId_HIS [C] + NoduleIId_L-ORNITHINE [M]. TMC HIS ORNITHINE, no gene assigned.
- NoduleIId_PROTON [C] + NoduleIId_HIS [C] + NoduleIId_LYS [M] ⇌ NoduleIId_LYS [C] + NoduleIId_PROTON [M] + NoduleIId_HIS [M]. TMC LYS HIS, no gene assigned.
- NoduleIId_LYS [M] + NoduleIId_L-ORNITHINE [C] ⇌ NoduleIId_LYS [C] + NoduleIId_L-ORNITHINE [M]. TMC LYS ORNITHINE, no gene assigned.
- NoduleIId_PROTON [C] + NoduleIId_L-CITRULLINE [C] + NoduleIId_L-ORNITHINE [M] ⇌ NoduleIId_PROTON [M] + NoduleIId_L-CITRULLINE [M] + NoduleIId_L-ORNITHINE [C]. TMC ORNITHINE CITRULLINE, no gene assigned.
- 0.25 NoduleIId_ATP [C] + NoduleIId_L-ORNITHINE [C] → 0.25 NoduleIId_PROTON [C] + 0.25 NoduleIId_Pi [C] + 0.25 NoduleIId_ADP [C] + BacteroidIId_cpd00064 [extracellular space]. EXCT for MNXM89689, no gene assigned.
- BacteroidIId_cpd00001 [cytosol] + BacteroidIId_cpd00002 [cytosol] + BacteroidIId_cpd00064 [extracellular space] → BacteroidIId_cpd00067 [cytosol] + BacteroidIId_cpd00009 [cytosol] + BacteroidIId_cpd00008 [cytosol] + BacteroidIId_cpd00064 [cytosol]. L-ornithine ABC transport, encoded by BacteroidIId_smc02118 and BacteroidIId_smc02119 and BacteroidIId_smc02120 and BacteroidIId_smc02121.
- 0.25 NoduleIId_ATP [C] + BacteroidIId_cpd00064 [extracellular space] → 0.25 NoduleIId_PROTON [C] + 0.25 NoduleIId_Pi [C] + 0.25 NoduleIId_ADP [C] + NoduleIId_L-ORNITHINE [C]. EXCT rev MNXM89689, no gene assigned.
- 2 NoduleIId_PROTON [H] + NoduleIId_METHYLENE-THF [H] ⇌ 2 NoduleIId_PROTON [C] + NoduleIId_METHYLENE-THF [C]. THC METHYLENE-THF, no gene assigned.
- 2 NoduleIId_PROTON [M] + NoduleIId_METHYLENE-THF [M] ⇌ 2 NoduleIId_PROTON [C] + NoduleIId_METHYLENE-THF [C]. TMC METHYLENE-THF, no gene assigned.
- 2 NoduleIId_PROTON [C] + NoduleIId_MG+2 [H] ⇌ 2 NoduleIId_PROTON [H] + NoduleIId_MG+2 [C]. THC MG+2, no gene assigned.
- 0.25 NoduleIId_ATP [C] + NoduleIId_MG+2 [C] → 0.25 NoduleIId_PROTON [C] + 0.25 NoduleIId_Pi [C] + 0.25 NoduleIId_ADP [C] + BacteroidIId_cpd00254 [extracellular space]. EXCT for MNXM653, no gene assigned.
- BacteroidIId_cpd00254 [cytosol] ⇌ BacteroidIId_cpd00254 [extracellular space]. Mg (magnesium) transport via diffusion, encoded by BacteroidIId_smc00874 or BacteroidIId_smc00399 or BacteroidIId_smc01261.
- 0.25 NoduleIId_ATP [C] + BacteroidIId_cpd00254 [extracellular space] → 0.25 NoduleIId_PROTON [C] + 0.25 NoduleIId_Pi [C] + 0.25 NoduleIId_ADP [C] + NoduleIId_MG+2 [C]. EXCT rev MNXM653, no gene assigned.
- NoduleIId_PROTON [H] + NoduleIId_CPD-479 [H] ⇌ NoduleIId_PROTON [C] + NoduleIId_CPD-479 [C]. THC MTOB, no gene assigned.
- NoduleIId_CPD-479 + NoduleIId_L-ALPHA-ALANINE → NoduleIId_PYRUVATE + NoduleIId_MET in the C. Instance of Methionine transaminase, encoded by NoduleIId_MtrunA17Chr4g0049241 or NoduleIId_MtrunA17Chr4g0049231.
- 0.25 NoduleIId_ATP [C] + NoduleIId_MET [C] → 0.25 NoduleIId_PROTON [C] + 0.25 NoduleIId_Pi [C] + 0.25 NoduleIId_ADP [C] + NoduleIId_MET [H]. THC MET_2, no gene assigned.
- 2 NoduleIId_S-ADENOSYLMETHIONINE + NoduleIId_COPROPORPHYRINOGEN_III ⇌ 2 NoduleIId_CARBON-DIOXIDE + 2 NoduleIId_MET + NoduleIId_PROTOPORPHYRINOGEN + 2 NoduleIId_CH33ADO in the H. coproporphyrinogen dehydrogenase, encoded by NoduleIId_MtrunA17Chr5g0448441.
- NoduleIId_WATER + NoduleIId_Oxidized-flavodoxins + NoduleIId_CARBON-MONOXIDE ⇌ NoduleIId_CARBON-DIOXIDE + NoduleIId_Reduced-flavodoxins in the H. carbon-monoxide dehydrogenase (acceptor), no gene assigned.
- NoduleIId_CO-A + NoduleIId_NAD + NoduleIId_PYRUVATE ⇌ NoduleIId_CARBON-DIOXIDE + NoduleIId_NADH + NoduleIId_ACETYL-COA in the H. PYRUVDEH-RXN, encoded by NoduleIId_MtrunA17Chr7g0276281 or NoduleIId_MtrunA17Chr7g0216531 or NoduleIId_MtrunA17Chr8g0345911 or NoduleIId_MtrunA17Chr3g0116801.
- NoduleIId_GLYCOLLATE + NoduleIId_NAD ⇌ NoduleIId_PROTON + NoduleIId_GLYOX + NoduleIId_NADH in the H. glyoxylate reductase, encoded by NoduleIId_MtrunA17Chr2g0331641 or NoduleIId_MtrunA17Chr4g0004711 or NoduleIId_MtrunA17Chr4g0004721 or NoduleIId_MtrunA17Chr7g0246361 or NoduleIId_MtrunA17Chr4g0004681.
- NoduleIId_GLYCOLLATE + NoduleIId_NADP ⇌ NoduleIId_PROTON + NoduleIId_GLYOX + NoduleIId_NADPH in the H. glyoxylate reductase (NADP+), encoded by NoduleIId_MtrunA17Chr4g0004721 or NoduleIId_MtrunA17Chr8g0351111 or NoduleIId_MtrunA17Chr7g0246361 or NoduleIId_MtrunA17Chr2g0331641 or NoduleIId_MtrunA17Chr4g0004681 or NoduleIId_MtrunA17Chr8g0351141 or NoduleIId_MtrunA17Chr1g0210971.
- NoduleIId_NADP + NoduleIId_NADH ⇌ NoduleIId_NAD + NoduleIId_NADPH in the H. NADP NAD, no gene assigned.
- NoduleIId_PROTON + NoduleIId_NADPH + NoduleIId_Quinones ⇌ NoduleIId_NADP + NoduleIId_Reduced-Quinones in the H. NAD(P)H dehydrogenase (quinone), encoded by NoduleIId_MtrunA17Chr3g0084161 or NoduleIId_MtrunA17Chr1g0195541 or NoduleIId_MtrunA17Chr3g0130441 or NoduleIId_MtrunA17Chr3g0130451 or NoduleIId_MtrunA17Chr3g0130461 or NoduleIId_MtrunA17Chr2g0281301 or NoduleIId_MtrunA17CPg0493341 or NoduleIId_MtrunA17Chr3g0084201 or NoduleIId_MtrunA17Chr3g0143171 or NoduleIId_MtrunA17Chr5g0425791 or NoduleIId_MtrunA17CPg0492431 or NoduleIId_MtrunA17Chr3R0289460 or NoduleIId_MtrunA17Chr3g0131851 or NoduleIId_MtrunA17Chr3g0082411 or NoduleIId_MtrunA17Chr8g0353131 or NoduleIId_MtrunA17Chr7R0042170 or NoduleIId_MtrunA17Chr7g0222101 or NoduleIId_MtrunA17Chr3g0126861 or NoduleIId_MtrunA17Chr2g0281281 or NoduleIId_MtrunA17Chr1g0153231 or NoduleIId_MtrunA17Chr3g0084221 or NoduleIId_MtrunA17Chr7g0245851 or NoduleIId_MtrunA17CPg0492271.
- NoduleIId_FORMATE + NoduleIId_NADP → NoduleIId_CARBON-DIOXIDE + NoduleIId_NADPH in the H. formate dehydrogenase (NADP+), encoded by NoduleIId_MtrunA17Chr6g0450821 or NoduleIId_MtrunA17Chr6g0450811.
- 3 NoduleIId_NADP + NoduleIId_PHYTYL-PYROPHOSPHATE ⇌ 3 NoduleIId_PROTON + 3 NoduleIId_NADPH + NoduleIId_GERANYLGERANYL-PP in the H. geranylgeranyl diphosphate reductase, encoded by NoduleIId_MtrunA17Chr5g0440511.
- NoduleIId_MAL + NoduleIId_NADP ⇌ NoduleIId_PROTON + NoduleIId_OXALACETIC_ACID + NoduleIId_NADPH in the H. malate dehydrogenase [NAD(P)+], encoded by NoduleIId_MtrunA17Chr1g0167651 or NoduleIId_MtrunA17Chr1g0187751 or NoduleIId_MtrunA17Chr1g0197371 or NoduleIId_MtrunA17Chr4g0049321 or NoduleIId_MtrunA17Chr8g0360501 or NoduleIId_MtrunA17Chr2R0100000.
- NoduleIId_PROTON + NoduleIId_NADPH + NoduleIId_PLASTOQUINONE ⇌ NoduleIId_NADP + NoduleIId_PLASTOQUINOL-1 in the H. NAD(P)H dehydrogenase (plastoquinone), encoded by NoduleIId_MtrunA17Chr7g0232021.
- NoduleIId_CHOLINE + NoduleIId_NADP ⇌ NoduleIId_PROTON + NoduleIId_NADPH + NoduleIId_BETAINE_ALDEHYDE in the H. choline monooxygenase (NADP), encoded by NoduleIId_MtrunA17Chr4g0071591.
- NoduleIId_GLYCERATE + NoduleIId_NADP ⇌ NoduleIId_PROTON + NoduleIId_NADPH + NoduleIId_OH-PYR in the H. hydroxypyruvate reductase (NADP+), encoded by NoduleIId_MtrunA17Chr8g0351111 or NoduleIId_MtrunA17Chr8g0351141 or NoduleIId_MtrunA17Chr1g0210971.
- 2 NoduleIId_PROTON [H] + NoduleIId_NICOTINATE_NUCLEOTIDE [H] ⇌ 2 NoduleIId_PROTON [C] + NoduleIId_NICOTINATE_NUCLEOTIDE [C]. THC NICOTINATE NUCLEOTIDE, no gene assigned.
- NoduleIId_PROTON [H] + NoduleIId_NITRITE [H] ⇌ NoduleIId_PROTON [C] + NoduleIId_NITRITE [C]. THC NITRITE, no gene assigned.
- 0.25 NoduleIId_ATP [C] + NoduleIId_NITRITE [C] → 0.25 NoduleIId_PROTON [C] + 0.25 NoduleIId_Pi [C] + 0.25 NoduleIId_ADP [C] + BacteroidIId_cpd00075 [extracellular space]. EXCT for MNXM107, no gene assigned.
- BacteroidIId_cpd00067 [compartment p] + BacteroidIId_cpd00075 [extracellular space] → BacteroidIId_cpd00067 [cytosol] + BacteroidIId_cpd00075 [cytosol]. Nitrite transport via proton symport, encoded by BacteroidIId_smb20436.
- 0.25 NoduleIId_ATP [C] + BacteroidIId_cpd00075 [extracellular space] → 0.25 NoduleIId_PROTON [C] + 0.25 NoduleIId_Pi [C] + 0.25 NoduleIId_ADP [C] + NoduleIId_NITRITE [C]. EXCT rev MNXM107, no gene assigned.
- NoduleIId_PROTON [H] + NoduleIId_OLEATE-CPD [H] ⇌ NoduleIId_PROTON [C] + NoduleIId_OLEATE-CPD [C]. THC OLEATE-CPD, no gene assigned.
- NoduleIId_PROTON [H] + NoduleIId_OROTATE [H] ⇌ NoduleIId_PROTON [C] + NoduleIId_OROTATE [C]. THC OROTATE, no gene assigned.
- NoduleIId_PROTON [H] + NoduleIId_P-AMINO-BENZOATE [H] ⇌ NoduleIId_PROTON [C] + NoduleIId_P-AMINO-BENZOATE [C]. THC P-AMINO-BENZOATE, no gene assigned.
- NoduleIId_PROTON [M] + NoduleIId_P-AMINO-BENZOATE [M] ⇌ NoduleIId_PROTON [C] + NoduleIId_P-AMINO-BENZOATE [C]. TMC P-AMINO-BENZOATE, no gene assigned.
- NoduleIId_PROTON [H] + NoduleIId_PALMITATE [H] ⇌ NoduleIId_PROTON [C] + NoduleIId_PALMITATE [C]. THC PALMITATE, no gene assigned.
- NoduleIId_PROTON [compartment X] + NoduleIId_PALMITATE [compartment X] ⇌ NoduleIId_PROTON [C] + NoduleIId_PALMITATE [C]. TXC PALMITATE, no gene assigned.
- 4 NoduleIId_PROTON [H] + NoduleIId_PAPS [H] ⇌ 4 NoduleIId_PROTON [C] + NoduleIId_PAPS [C]. THC PAPS, no gene assigned.
- NoduleIId_Pi [C] + NoduleIId_PROTON [H] + NoduleIId_PHOSPHO-ENOL-PYRUVATE [H] ⇌ NoduleIId_PROTON [C] + NoduleIId_Pi [H] + NoduleIId_PHOSPHO-ENOL-PYRUVATE [C]. THC PEP Pi, no gene assigned.
- NoduleIId_PROTON [H] + NoduleIId_PYRUVATE [H] ⇌ NoduleIId_PROTON [C] + NoduleIId_PYRUVATE [C]. THC PYRUVATE, no gene assigned.
- 2 NoduleIId_PROTON [H] + NoduleIId_Pi [H] ⇌ 2 NoduleIId_PROTON [C] + NoduleIId_Pi [C]. THC Pi H+, no gene assigned.
- NoduleIId_PROTON [H] + NoduleIId_RIBOFLAVIN [H] ⇌ NoduleIId_PROTON [C] + NoduleIId_RIBOFLAVIN [C]. THC RIBOFLAVIN, no gene assigned.
- NoduleIId_PROTON [C] + NoduleIId_ADENOSYL-HOMO-CYS [C] + NoduleIId_S-ADENOSYLMETHIONINE [H] ⇌ NoduleIId_S-ADENOSYLMETHIONINE [C] + NoduleIId_PROTON [H] + NoduleIId_ADENOSYL-HOMO-CYS [H]. THC SAM SHAC, no gene assigned.
- 2 NoduleIId_PROTON [H] + NoduleIId_SULFATE [H] ⇌ 2 NoduleIId_PROTON [C] + NoduleIId_SULFATE [C]. THC SO4, no gene assigned.
- NoduleIId_PROTON [H] + NoduleIId_STEARIC_ACID [H] ⇌ NoduleIId_PROTON [C] + NoduleIId_STEARIC_ACID [C]. THC STEARIC ACID, no gene assigned.
- 2 NoduleIId_PROTON [H] + NoduleIId_THF [H] ⇌ 2 NoduleIId_PROTON [C] + NoduleIId_THF [C]. THC THF, no gene assigned.
- NoduleIId_PROTON [C] + NoduleIId_THIAMINE [H] ⇌ NoduleIId_PROTON [H] + NoduleIId_THIAMINE [C]. THC THIAMINE, no gene assigned.
- 4 NoduleIId_PROTON [H] + NoduleIId_UTP [H] ⇌ 4 NoduleIId_PROTON [C] + NoduleIId_UTP [C]. THC UTP, no gene assigned.
- NoduleIId_PROTON [M] + NoduleIId_ASCORBATE [M] + NoduleIId_CPD-330 [C] ⇌ NoduleIId_PROTON [C] + NoduleIId_ASCORBATE [C] + NoduleIId_CPD-330 [M]. TMC ASCORBATE CPD-330, no gene assigned.
- NoduleIId_ASCORBATE + NoduleIId_HYDROGEN-PEROXIDE → 2 NoduleIId_WATER + NoduleIId_L-DEHYDRO-ASCORBATE in the C. L-ascorbate peroxidase, encoded by NoduleIId_MtrunA17Chr5g0405731 or NoduleIId_MtrunA17Chr4g0030171.
- NoduleIId_WATER + NoduleIId_Charged-CYS-tRNAs → NoduleIId_PROTON + NoduleIId_CYS-tRNAs in the C. CYSCons tx, no gene assigned.
- NoduleIId_PROTON [C] + NoduleIId_CIS-ACONITATE [C] + NoduleIId_MAL [M] ⇌ NoduleIId_MAL [C] + NoduleIId_PROTON [M] + NoduleIId_CIS-ACONITATE [M]. TMC MAL ACONITATE, no gene assigned.
- NoduleIId_CIS-ACONITATE [C] + NoduleIId_CIT [M] ⇌ NoduleIId_CIS-ACONITATE [M] + NoduleIId_CIT [C]. TMC CIT ACONITATE, no gene assigned.
- NoduleIId_CIS-ACONITATE [C] + NoduleIId_THREO-DS-ISO-CITRATE [M] ⇌ NoduleIId_CIS-ACONITATE [M] + NoduleIId_THREO-DS-ISO-CITRATE [C]. TMC ISOCITRATE ACONITATE, no gene assigned.
- NoduleIId_PROTON [C] + NoduleIId_CIS-ACONITATE [C] + NoduleIId_OXALACETIC_ACID [M] ⇌ NoduleIId_OXALACETIC_ACID [C] + NoduleIId_PROTON [M] + NoduleIId_CIS-ACONITATE [M]. TMC OAA ACONITATE, no gene assigned.
- NoduleIId_PROTON [C] + NoduleIId_CIS-ACONITATE [C] + NoduleIId_SUC [M] ⇌ NoduleIId_PROTON [M] + NoduleIId_CIS-ACONITATE [M] + NoduleIId_SUC [C]. TMC SUC ACONITATE, no gene assigned.
- NoduleIId_PROTON [C] + NoduleIId_CIT [C] + NoduleIId_MAL [M] ⇌ NoduleIId_MAL [C] + NoduleIId_PROTON [M] + NoduleIId_CIT [M]. TMC MAL CIT, no gene assigned.
- NoduleIId_CIT [M] + NoduleIId_THREO-DS-ISO-CITRATE [C] ⇌ NoduleIId_CIT [C] + NoduleIId_THREO-DS-ISO-CITRATE [M]. TMC CIT ISOCITRATE, no gene assigned.
- NoduleIId_PROTON [C] + NoduleIId_CIT [C] + NoduleIId_OXALACETIC_ACID [M] ⇌ NoduleIId_OXALACETIC_ACID [C] + NoduleIId_PROTON [M] + NoduleIId_CIT [M]. TMC OAA CIT, no gene assigned.
- NoduleIId_PROTON [C] + NoduleIId_CIT [C] + NoduleIId_SUC [M] ⇌ NoduleIId_PROTON [M] + NoduleIId_CIT [M] + NoduleIId_SUC [C]. TMC SUC CIT, no gene assigned.
- NoduleIId_PROTON [C] + NoduleIId_THREO-DS-ISO-CITRATE [C] + NoduleIId_MAL [M] ⇌ NoduleIId_MAL [C] + NoduleIId_PROTON [M] + NoduleIId_THREO-DS-ISO-CITRATE [M]. TMC MAL ISOCITRATE, no gene assigned.
- NoduleIId_MAL [C] + NoduleIId_OXALACETIC_ACID [H] ⇌ NoduleIId_MAL [H] + NoduleIId_OXALACETIC_ACID [C]. THC OAA MAL, no gene assigned.
- NoduleIId_PROTON [C] + NoduleIId_THREO-DS-ISO-CITRATE [C] + NoduleIId_OXALACETIC_ACID [M] ⇌ NoduleIId_OXALACETIC_ACID [C] + NoduleIId_PROTON [M] + NoduleIId_THREO-DS-ISO-CITRATE [M]. TMC OAA ISOCITRATE, no gene assigned.
- NoduleIId_MAL [C] + NoduleIId_OXALACETIC_ACID [M] ⇌ NoduleIId_OXALACETIC_ACID [C] + NoduleIId_MAL [M]. TMC OAA MAL, no gene assigned.
- NoduleIId_SULFATE [C] + NoduleIId_MAL [M] ⇌ NoduleIId_MAL [C] + NoduleIId_SULFATE [M]. TMC MAL SO4, no gene assigned.
- NoduleIId_MAL [M] + NoduleIId_SUC [C] ⇌ NoduleIId_MAL [C] + NoduleIId_SUC [M]. TMC MAL SUC, no gene assigned.
- 2 NoduleIId_PROTON [compartment X] + NoduleIId_MAL [compartment X] ⇌ 2 NoduleIId_PROTON [C] + NoduleIId_MAL [C]. TXC MAL, no gene assigned.
- NoduleIId_NADP + NoduleIId_MAL ⇌ NoduleIId_PROTON + NoduleIId_NADPH + NoduleIId_OXALACETIC_ACID in the C. malate dehydrogenase [NAD(P)+], encoded by NoduleIId_MtrunA17Chr1g0167651 or NoduleIId_MtrunA17Chr1g0187751 or NoduleIId_MtrunA17Chr1g0197371 or NoduleIId_MtrunA17Chr2R0100000 or NoduleIId_MtrunA17Chr8g0334691.
- NoduleIId_PROTON + NoduleIId_NADPH + NoduleIId_PLASTOQUINONE ⇌ NoduleIId_NADP + NoduleIId_PLASTOQUINOL-1 in the C. NAD(P)H dehydrogenase (plastoquinone), encoded by NoduleIId_MtrunA17Chr7g0232021.
- NoduleIId_NADP + NoduleIId_CPD-9905 ⇌ NoduleIId_PROTON + NoduleIId_NADPH + NoduleIId_CPD-7092 in the C. momilactone-A synthase, encoded by NoduleIId_MtrunA17Chr7g0270441 or NoduleIId_MtrunA17Chr7R0314100 or NoduleIId_MtrunA17Chr7g0270461 or NoduleIId_MtrunA17Chr7g0270471.
- NoduleIId_NAD + NoduleIId_CPD-9905 ⇌ NoduleIId_PROTON + NoduleIId_NADH + NoduleIId_CPD-7092 in the C. momilactone-A synthase, encoded by NoduleIId_MtrunA17Chr7g0270441 or NoduleIId_MtrunA17Chr7R0314100 or NoduleIId_MtrunA17Chr7g0270461 or NoduleIId_MtrunA17Chr7g0270471.
- NoduleIId_NAD + NoduleIId_MANNITOL ⇌ NoduleIId_PROTON + NoduleIId_NADH + NoduleIId_BETA-D-FRUCTOSE in the C. mannitol 2-dehydrogenase, encoded by NoduleIId_MtrunA17Chr5g0411841.
- NoduleIId_ATP + NoduleIId_BETA-D-FRUCTOSE → NoduleIId_PROTON + NoduleIId_ADP + NoduleIId_FRUCTOSE-6P in the C. fructokinase, encoded by NoduleIId_MtrunA17Chr1R0193770 or NoduleIId_MtrunA17Chr1g0183661 or NoduleIId_MtrunA17Chr1g0183241 or NoduleIId_MtrunA17Chr8g0340741 or NoduleIId_MtrunA17Chr4g0033641 or NoduleIId_MtrunA17Chr1g0156571 or NoduleIId_MtrunA17Chr2g0329451 or NoduleIId_MtrunA17Chr7g0246411 or NoduleIId_MtrunA17Chr7g0246421 or NoduleIId_MtrunA17Chr1g0171921 or NoduleIId_MtrunA17Chr6g0474301 or NoduleIId_MtrunA17Chr6g0474331 or NoduleIId_MtrunA17Chr1g0177321 or NoduleIId_MtrunA17Chr1g0204101 or NoduleIId_MtrunA17Chr6g0487071 or NoduleIId_MtrunA17Chr6g0487061.
- NoduleIId_ALPHA-GLC-6-P ⇌ NoduleIId_FRUCTOSE-6P in the C. RXN-6182, encoded by NoduleIId_MtrunA17Chr6g0452201.
- NoduleIId_PROTON [M] + NoduleIId_PYRUVATE [M] ⇌ NoduleIId_PROTON [C] + NoduleIId_PYRUVATE [C]. TMC PYRUVATE H+, no gene assigned.
- 2 NoduleIId_PROTON [M] + NoduleIId_Pi [M] ⇌ 2 NoduleIId_PROTON [C] + NoduleIId_Pi [C]. TMC Pi H+, no gene assigned.
- NoduleIId_PROTON [C] + NoduleIId_THREO-DS-ISO-CITRATE [C] + NoduleIId_SUC [M] ⇌ NoduleIId_PROTON [M] + NoduleIId_THREO-DS-ISO-CITRATE [M] + NoduleIId_SUC [C]. TMC SUC ISOCITRATE, no gene assigned.
- 2 NoduleIId_PROTON [M] + NoduleIId_THF [M] ⇌ 2 NoduleIId_PROTON [C] + NoduleIId_THF [C]. TMC THF, no gene assigned.
- 3 NoduleIId_PROTON [compartment X] + NoduleIId_CIT [compartment X] ⇌ 3 NoduleIId_PROTON [C] + NoduleIId_CIT [C]. TXC CIT, no gene assigned.
- 0.25 NoduleIId_ATP [C] + NoduleIId_CIT [C] → 0.25 NoduleIId_PROTON [C] + 0.25 NoduleIId_Pi [C] + 0.25 NoduleIId_ADP [C] + NoduleIId_CIT [V]. TVC CIT_1, no gene assigned.
- 0.25 NoduleIId_ATP [C] + NoduleIId_CIT [V] → 0.25 NoduleIId_PROTON [C] + 0.25 NoduleIId_Pi [C] + 0.25 NoduleIId_ADP [C] + NoduleIId_CIT [C]. TVC CIT_2, no gene assigned.
- 0.25 NoduleIId_ATP [C] + NoduleIId_CIT [C] → 0.25 NoduleIId_PROTON [C] + 0.25 NoduleIId_Pi [C] + 0.25 NoduleIId_ADP [C] + BacteroidIId_cpd00137 [extracellular space]. EXCT for MNXM131, no gene assigned.
- 0.25 NoduleIId_ATP [C] + BacteroidIId_cpd00137 [extracellular space] → 0.25 NoduleIId_PROTON [C] + 0.25 NoduleIId_Pi [C] + 0.25 NoduleIId_ADP [C] + NoduleIId_CIT [C]. EXCT rev MNXM131, no gene assigned.
- 0.25 NoduleIId_ATP + NoduleIId_CIT → 0.25 NoduleIId_PROTON + 0.25 NoduleIId_Pi + 0.25 NoduleIId_ADP in the C. NoduleIId_TCE_CIT, no gene assigned.
- NoduleIId_PROTON [compartment X] + NoduleIId_INDOLE_ACETATE_AUXIN [compartment X] ⇌ NoduleIId_PROTON [C] + NoduleIId_INDOLE_ACETATE_AUXIN [C]. TXC INDOLE ACETATE AUXIN, no gene assigned.
- 2 NoduleIId_PROTON [compartment X] + NoduleIId_OXALACETIC_ACID [compartment X] ⇌ 2 NoduleIId_PROTON [C] + NoduleIId_OXALACETIC_ACID [C]. TXC OAA, no gene assigned.
- NoduleIId_Pi [C] + NoduleIId_OXALACETIC_ACID [M] ⇌ NoduleIId_OXALACETIC_ACID [C] + NoduleIId_Pi [M]. TMC OAA Pi, no gene assigned.
- NoduleIId_SULFATE [C] + NoduleIId_OXALACETIC_ACID [M] ⇌ NoduleIId_OXALACETIC_ACID [C] + NoduleIId_SULFATE [M]. TMC OAA SO4, no gene assigned.
- NoduleIId_OXALACETIC_ACID [M] + NoduleIId_SUC [C] ⇌ NoduleIId_OXALACETIC_ACID [C] + NoduleIId_SUC [M]. TMC OAA SUC, no gene assigned.
- NoduleIId_GTP + NoduleIId_OXALACETIC_ACID → NoduleIId_CARBON-DIOXIDE + NoduleIId_PHOSPHO-ENOL-PYRUVATE + NoduleIId_GDP in the C. phosphoenolpyruvate carboxykinase (GTP), encoded by NoduleIId_MtrunA17Chr1g0148101 or NoduleIId_MtrunA17Chr7g0238121 or NoduleIId_MtrunA17Chr3g0141011 or NoduleIId_MtrunA17Chr2g0315891 or NoduleIId_MtrunA17Chr8g0366821 or NoduleIId_MtrunA17Chr4g0041131 or NoduleIId_MtrunA17Chr1g0198921 or NoduleIId_MtrunA17Chr8g0360571 or NoduleIId_MtrunA17Chr0c01g0489521 or NoduleIId_MtrunA17Chr2g0325821 or NoduleIId_MtrunA17Chr5g0411471.
- NoduleIId_Pi [C] + NoduleIId_SUC [M] ⇌ NoduleIId_SUC [C] + NoduleIId_Pi [M]. TMC SUC Pi, no gene assigned.
- NoduleIId_SULFATE [C] + NoduleIId_SUC [M] ⇌ NoduleIId_SUC [C] + NoduleIId_SULFATE [M]. TMC SUC SO4, no gene assigned.
- 2 NoduleIId_PROTON [compartment X] + NoduleIId_SUC [compartment X] ⇌ 2 NoduleIId_PROTON [C] + NoduleIId_SUC [C]. TXC SUC, no gene assigned.
- 2 NoduleIId_PROTON [compartment X] + NoduleIId_SO3 [compartment X] ⇌ 2 NoduleIId_PROTON [C] + NoduleIId_SO3 [C]. TXC SO3, no gene assigned.